One subsystem of Model Exported from COBRA Toolbox (hongzhonglu/yeast_GEM_multi_omics_analysis), a genome-scale metabolic model of Saccharomyces cerevisiae S288C: 12 reactions and 21 genes.

1. 5-aminolevulinate synthase
   H+ + L-glycine + succinyl-CoA → 5-aminolevulinate + CO2 + CoA  (cytoplasm)
   Genes: HEM1

2. porphobilinogen synthase
   2 5-aminolevulinate → H+ + 2 H2O + porphobilinogen  (cytoplasm)
   Genes: HEM2

3. hydroxymethylbilane synthase
   H2O + 4 porphobilinogen → 4 ammonium + preuroporphyrinogen  (cytoplasm)
   Genes: HEM3

4. uroporphyrinogen-III synthase
   preuroporphyrinogen → H2O + uroporphyrinogen III  (cytoplasm)
   Genes: HEM4

5. uroporphyrinogen decarboxylase (uroporphyrinogen III)
   4 H+ + uroporphyrinogen III → 4 CO2 + coproporphyrinogen III  (cytoplasm)
   Genes: HEM12

6. coproporphyrinogen oxidase (O2 required)
   coproporphyrinogen III + 2 H+ + oxygen → 2 CO2 + 2 H2O + protoporphyrinogen  (cytoplasm)
   Genes: HEM13

7. protoporphyrinogen oxidase
   3 oxygen + 2 protoporphyrinogen → 6 H2O + 2 protoporphyrin  (cytoplasm)
   Genes: HEM14

8. ferrochelatase
   iron(2+) + protoporphyrin → ferroheme b + 2 H+  (cytoplasm)
   Genes: HEM15

9. Heme O synthase
   farnesyl diphosphate + ferroheme b + H2O → diphosphate + heme o  (cytoplasm)
   Genes: COX10

10. heme O monooxygenase
   heme o + NADH + oxygen → H2O + heme a + NAD  (cytoplasm)
   Genes: COX15 or (ARH1 and YAH1)

11. Cytochrome c apocytochrome-c-lyase
   Cytochrome c ⇌ ferroheme b + Apocytochrome c  (cytoplasm)
   Genes: CYC3 or CYT2
   Note: added after new annotation (PR #142) | MetaNetX ID curated (PR #220)

12. Fe(II):NADP+ oxidoreductase
   NADPH + 2 iron(3+) ⇌ H+ + 2 iron(2+) + NADP(+)  (cytoplasm)
   Genes: FRE8 or FRE2 or FRE1 or FRE4 or FRE7 or FRE3 or FRE5
   Note: added after new annotation (PR #142)

Genes: HEM1, HEM13, HEM15, COX15, ARH1, YAH1, COX10, HEM3, HEM2, HEM14, HEM12, HEM4, CYC3, CYT2, FRE8, FRE2, FRE1, FRE4, FRE7, FRE3, FRE5

Subsystem: Porphyrin and chlorophyll metabolism